Core_model_1_0_0_alpha (Subasree514/Flux_Simulations): starch biosynthesis
Organism: an organism or community that the file does not name
6 reactions.

reaction | equation | compartment | EC | gene rule | PMID
GLUC1PADENYLTRANS-RXN:Glucose-1-phosphate adenylyltransferase | ATP + GLC-1-P + H+ -> ADP-D-GLUCOSE + PPi | plastid | 2.7.7.27 | - | -
GLYCOGENSYN-RXN:Starch (bacterial glycogen) synthase | ADP-D-GLUCOSE -> STARCH + ADP + H+ | plastid | 2.4.1.21 | - | -
PHOSPHOGLUCMUT-RXN:|Phosphoglucomutase| | GLC-1-P <-> GLC-6-P | cytoplasm | 5.4.2.2 | - | -
PGLUCISOM-RXN:Glucose-6-phosphate isomerase | GLC-6-P <-> FRUCTOSE-6P | cytoplasm | 5.3.1.9 | - | -
PHOSPHOGLUCMUT-RXN:|Phosphoglucomutase| | GLC-1-P <-> GLC-6-P | plastid | 5.4.2.2 | - | -
PGLUCISOM-RXN:Glucose-6-phosphate isomerase | GLC-6-P <-> FRUCTOSE-6P | plastid | 5.3.1.9 | - | -